One subsystem of EMBL GEMs Clostridium aerotolerans DSM 5434, a genome-scale metabolic model of Clostridium aerotolerans DSM 5434: 106 reactions and 69 genes.
The model file names no subsystems; reactions are grouped by the subsystem or pathway that their identifiers have in BiGG, VMH, KEGG or MetaCyc, so a group may be only a fragment of its pathway.

1. 1,2 diacylglycerol transport via flipping (periplasm to cytoplasm, n-C12:0)
   1,2-Diacyl-sn-glycerol (didodecanoyl, n-C12:0) [periplasm] -> 1,2-Diacyl-sn-glycerol (didodecanoyl, n-C12:0) [cytosol]

2. 1,2 diacylglycerol transport via flipping (periplasm to cytoplasm, n-C14:0)
   1,2-Diacyl-sn-glycerol (ditetradecanoyl, n-C14:0) [periplasm] -> 1,2-Diacyl-sn-glycerol (ditetradecanoyl, n-C14:0) [cytosol]

3. 1,2 diacylglycerol transport via flipping (periplasm to cytoplasm, n-C14:1)
   1,2-Diacyl-sn-glycerol (ditetradec-7-enoyl, n-C14:1) [periplasm] -> 1,2-Diacyl-sn-glycerol (ditetradec-7-enoyl, n-C14:1) [cytosol]

4. 1,2 diacylglycerol transport via flipping (periplasm to cytoplasm, n-C16:0)
   1,2-Diacyl-sn-glycerol (dihexadecanoyl, n-C16:0) [periplasm] -> 1,2-Diacyl-sn-glycerol (dihexadecanoyl, n-C16:0) [cytosol]

5. 1,2 diacylglycerol transport via flipping (periplasm to cytoplasm, n-C16:1)
   1,2-Diacyl-sn-glycerol (dihexadec-9-enoyl, n-C16:1) [periplasm] -> 1,2-Diacyl-sn-glycerol (dihexadec-9-enoyl, n-C16:1) [cytosol]

6. 1,2 diacylglycerol transport via flipping (periplasm to cytoplasm, n-C18:0)
   1,2-Diacyl-sn-glycerol (dioctadecanoyl, n-C18:0) [periplasm] -> 1,2-Diacyl-sn-glycerol (dioctadecanoyl, n-C18:0) [cytosol]

7. 1,2 diacylglycerol transport via flipping (periplasm to cytoplasm, n-C18:1)
   1,2-Diacyl-sn-glycerol (dioctadec-11-enoyl, n-C18:1) [periplasm] -> 1,2-Diacyl-sn-glycerol (dioctadec-11-enoyl, n-C18:1) [cytosol]

8. 2-Acyl-sn-glycero-3-phosphoethanolamine (n-C12:0) transporter via facilitated diffusion (periplasm)
   2-Acyl-sn-glycero-3-phosphoethanolamine (n-C12:0) [periplasm] -> 2-Acyl-sn-glycero-3-phosphoethanolamine (n-C12:0) [cytosol]

9. 2-Acyl-sn-glycero-3-phosphoethanolamine (n-C14:0) transporter via facilitated diffusion (periplasm)
   2-Acyl-sn-glycero-3-phosphoethanolamine (n-C14:0) [periplasm] -> 2-Acyl-sn-glycero-3-phosphoethanolamine (n-C14:0) [cytosol]

10. 2-Acyl-sn-glycero-3-phosphoethanolamine (n-C14:1) transporter via facilitated diffusion (periplasm)
   2-Acyl-sn-glycero-3-phosphoethanolamine (n-C14:1) [periplasm] -> 2-Acyl-sn-glycero-3-phosphoethanolamine (n-C14:1) [cytosol]

11. 2-Acyl-sn-glycero-3-phosphoethanolamine (n-C16:0) transporter via facilitated diffusion (periplasm)
   2-Acyl-sn-glycero-3-phosphoethanolamine (n-C16:0) [periplasm] -> 2-Acyl-sn-glycero-3-phosphoethanolamine (n-C16:0) [cytosol]

12. 2-Acyl-sn-glycero-3-phosphoethanolamine (n-C18:0) transporter via facilitated diffusion (periplasm)
   2-Acyl-sn-glycero-3-phosphoethanolamine (n-C18:0) [periplasm] -> 2-Acyl-sn-glycero-3-phosphoethanolamine (n-C18:0) [cytosol]

13. 2-Acyl-sn-glycero-3-phosphoethanolamine (n-C18:1) transporter via facilitated diffusion (periplasm)
   2-Acyl-sn-glycero-3-phosphoethanolamine (n-C18:1) [periplasm] -> 2-Acyl-sn-glycero-3-phosphoethanolamine (n-C18:1) [cytosol]

14. 2-Acyl-sn-glycero-3-phosphoglycerol (n-C12:0) transporter via facilitated diffusion (periplasm)
   2-Acyl-sn-glycero-3-phosphoglycerol (n-C12:0) [periplasm] -> 2-Acyl-sn-glycero-3-phosphoglycerol (n-C12:0) [cytosol]

15. 2-Acyl-sn-glycero-3-phosphoglycerol (n-C14:0) transporter via facilitated diffusion (periplasm)
   2-Acyl-sn-glycero-3-phosphoglycerol (n-C14:0) [periplasm] -> 2-Acyl-sn-glycero-3-phosphoglycerol (n-C14:0) [cytosol]

16. 2-Acyl-sn-glycero-3-phosphoglycerol (n-C16:0) transporter via facilitated diffusion (periplasm)
   2-Acyl-sn-glycero-3-phosphoglycerol (n-C16:0) [periplasm] -> 2-Acyl-sn-glycero-3-phosphoglycerol (n-C16:0) [cytosol]

17. 2-Acyl-sn-glycero-3-phosphoglycerol (n-C16:1) transporter via facilitated diffusion (periplasm)
   2-Acyl-sn-glycero-3-phosphoglycerol (n-C16:1) [periplasm] -> 2-Acyl-sn-glycero-3-phosphoglycerol (n-C16:1) [cytosol]

18. 2-Acyl-sn-glycero-3-phosphoglycerol (n-C18:1) transporter via facilitated diffusion (periplasm)
   2-Acyl-sn-glycero-3-phosphoglycerol (n-C18:1) [periplasm] -> 2-Acyl-sn-glycero-3-phosphoglycerol (n-C18:1) [cytosol]

19. H+/Isovalerate symport (periplasm)
   H+ [periplasm] + 3-Methylbutanoic acid [periplasm] -> H+ [cytosol] + 3-Methylbutanoic acid [cytosol]

20. 4-hydroxybenzoaldehyde transport in via proton symport  (periplasm)
   H+ [periplasm] + 4-Hydroxybenzaldehyde [periplasm] -> H+ [cytosol] + 4-Hydroxybenzaldehyde [cytosol]

21. 4 hydroxyphenylacetate transport in via proton symport periplasm
   H+ [periplasm] + 4-Hydroxyphenylacetate [periplasm] -> H+ [cytosol] + 4-Hydroxyphenylacetate [cytosol]
   Genes: WP_084326178.1

22. 4-aminobutyrate transport in via proton symport (periplasm)
   4-Aminobutanoate [periplasm] + H+ [periplasm] -> 4-Aminobutanoate [cytosol] + H+ [cytosol]
   Genes: WP_026890052.1

23. O-Acetyl-L-serine export via facilitated transport
   O-Acetyl-L-serine [cytosol] -> O-Acetyl-L-serine [periplasm]
   Genes: WP_026890239.1 or WP_026891511.1

24. Adenine transport via proton symport (reversible) (periplasm)
   Adenine [periplasm] + H+ [periplasm] <-> Adenine [cytosol] + H+ [cytosol]
   Genes: WP_026890419.1

25. L-alanine transport in via sodium symport (periplasm)
   L-Alanine [periplasm] + Sodium [periplasm] -> L-Alanine [cytosol] + Sodium [cytosol]
   Genes: WP_026890027.1

26. L-arabinose transport via proton antiport (periplasm)
   L-Arabinose [cytosol] + H+ [periplasm] -> H+ [cytosol] + L-Arabinose [periplasm]
   Genes: WP_026892297.1

27. Arsenite transporter via sodium antiport (periplasm)
   Arsenite [cytosol] + Sodium [periplasm] -> Sodium [cytosol] + Arsenite [periplasm]

28. Arsenate reversible transport via symport (periplasm)
   H+ [periplasm] + Arsenate [periplasm] <-> Arsenate [cytosol] + H+ [cytosol]
   Genes: WP_026891364.1

29. Butyrate transport via proton symport, reversible (periplasm)
   Butyrate (n-C4:0) [periplasm] + H+ [periplasm] <-> Butyrate (n-C4:0) [cytosol] + H+ [cytosol]

30. Benzaldehyde transport in via proton symport (periplasm)
   H+ [periplasm] + Benzaldehyde [periplasm] -> H+ [cytosol] + Benzaldehyde [cytosol]

31. Cellobiose transport via PEPPyr PTS
   Phosphoenolpyruvate [cytosol] + Cellobiose [extracellular space] -> Pyruvate [cytosol] + 6pgg c [cytosol]
   Genes: WP_024838425.1 and WP_026891747.1 and WP_026892262.1

32. CO2 transporter via diffusion (periplasm)
   CO2 [periplasm] <-> CO2 [cytosol]
   Genes: none (spontaneous)

33. Chromate transport via ABC system (periplasm)
   ATP [cytosol] + H2O [cytosol] + Chromate [periplasm] -> ADP [cytosol] + H+ [cytosol] + Phosphate [cytosol] + Chromate [cytosol]
   Genes: WP_026891759.1 and WP_026891760.1 and WP_026891761.1 and WP_026891762.1

34. D-arabinose transport via proton antiport (periplasm)
   H+ [periplasm] + D Arabinose [cytosol] -> H+ [cytosol] + D Arabinose [periplasm]
   Genes: WP_026890173.1 or WP_026892297.1

35. 2-dehydro-3-deoxy-D-gluconate transport via proton symport, reversible (periplasm)
   2-Dehydro-3-deoxy-D-gluconate [periplasm] + H+ [periplasm] <-> 2-Dehydro-3-deoxy-D-gluconate [cytosol] + H+ [cytosol]
   Genes: WP_026891627.1

36. Ethanol reversible transport via diffusion (periplasm)
   Ethanol [periplasm] <-> Ethanol [cytosol]
   Genes: none (spontaneous)

37. Fatty-acid--CoA ligase (isobutanoate transport via vectoral Co-A coupling)
   ATP [cytosol] + CoA [cytosol] + H+ [periplasm] + Isobutyrate [periplasm] -> AMP [cytosol] + H+ [cytosol] + Diphosphate [cytosol] + Isobutyryl-CoA [cytosol]
   Genes: WP_051629760.1

38. Fatty-acid--CoA ligase (butanoate transport via vectoral Co-A coupling)
   ATP [cytosol] + CoA [cytosol] + Butyrate (n-C4:0) [periplasm] + H+ [periplasm] -> AMP [cytosol] + Butanoyl-CoA [cytosol] + H+ [cytosol] + Diphosphate [cytosol]
   Genes: WP_051629760.1

39. Fatty-acid--CoA ligase (isovalerate transport via vectoral Co-A coupling)
   ATP [cytosol] + CoA [cytosol] + H+ [periplasm] + 3-Methylbutanoic acid [periplasm] -> AMP [cytosol] + H+ [cytosol] + Diphosphate [cytosol] + Isovaleryl-CoA [cytosol]
   Genes: WP_051629760.1

40. Iron (II) transport via ABC system (GTP) (periplasm)
   GTP [cytosol] + H2O [cytosol] + Fe2+ [periplasm] -> Fe2+ [cytosol] + GDP [cytosol] + H+ [cytosol] + Phosphate [cytosol]
   Genes: WP_026891345.1

41. Iron (III) transport via ABC system (GTP) (periplasm)
   GTP [cytosol] + H2O [cytosol] + Fe3+ [periplasm] -> Fe3+ [cytosol] + GDP [cytosol] + H+ [cytosol] + Phosphate [cytosol]
   Genes: WP_026891345.1

42. Ferrioxamine E fe transport via ABC system periplasm
   ATP [cytosol] + H2O [cytosol] + Ferrioxamine-E-fe [periplasm] -> ADP [cytosol] + H+ [cytosol] + Phosphate [cytosol] + Ferrioxamine-E-fe [cytosol]

43. Ferrioxamine E facilitated transport periplasm
   Ferrioxamine-E [periplasm] <-> Ferrioxamine-E [cytosol]

44. D-galactose transport via ABC system (periplasm), EC 3.6.3.17
   ATP [cytosol] + H2O [cytosol] + D-Galactose [periplasm] -> ADP [cytosol] + D-Galactose [cytosol] + H+ [cytosol] + Phosphate [cytosol]
   Genes: (WP_026890537.1 and WP_026893109.1 and WP_026893110.1) or (WP_026890828.1 and WP_026890829.1 and WP_026890831.1) or (WP_026893107.1 and WP_026893109.1 and WP_026893110.1 and WP_034600070.1)

45. D-galacturonate transport via proton symport, reversible (periplasm)
   D-Galacturonate [periplasm] + H+ [periplasm] <-> D-Galacturonate [cytosol] + H+ [cytosol]

46. D-glucose transport via ABC system (periplasm), EC 3.6.3.17
   ATP [cytosol] + H2O [cytosol] + D-Glucose [periplasm] -> ADP [cytosol] + D-Glucose [cytosol] + H+ [cytosol] + Phosphate [cytosol]
   Genes: WP_026890828.1 and WP_026890829.1 and WP_026890831.1

47. Glycerol transport via channel (periplasm)
   Glycerol [cytosol] <-> Glycerol [periplasm]
   Genes: none (spontaneous)

48. Glycine transport in via sodium symport (periplasm)
   Glycine [periplasm] + Sodium [periplasm] -> Glycine [cytosol] + Sodium [cytosol]
   Genes: WP_026890027.1

49. Guanine transport in via proton symport (periplasm)
   Guanine [periplasm] + H+ [periplasm] -> Guanine [cytosol] + H+ [cytosol]
   Genes: WP_026890419.1

50. H2O transport via diffusion (periplasm)
   H2O [periplasm] <-> H2O [cytosol]
   Genes: none (spontaneous)

51. Hydrogen transport diffusion (periplasm)
   H2 [periplasm] <-> H2 [cytosol]
   Genes: none (spontaneous)

52. Hypoxanthine transport in via proton symport (periplasm)
   H+ [periplasm] + Hypoxanthine [periplasm] -> H+ [cytosol] + Hypoxanthine [cytosol]
   Genes: WP_026890419.1

53. ICITt kt
   H+ [periplasm] + Isocitrate [periplasm] <-> H+ [cytosol] + Isocitrate [cytosol]
   Genes: WP_026893330.1

54. Lactose transport via proton aniport (periplasm)
   Lactose [cytosol] + H+ [periplasm] -> H+ [cytosol] + Lactose [periplasm]
   Genes: WP_026892297.1

55. L-Lyxose transport via proton symport (periplasm)
   H+ [periplasm] + L-Lyxose [periplasm] -> H+ [cytosol] + L-Lyxose [cytosol]

56. 2-O-alpha-mannosyl-D-glycerate transport via PEP:Pyr PTS (periplasm)
   Phosphoenolpyruvate [cytosol] + 2(alpha-D-Mannosyl)-D-glycerate [periplasm] -> 2(alpha-D-Mannosyl-6-phosphate)-D-glycerate [cytosol] + Pyruvate [cytosol]

57. Methanol reversible transport via diffusion (periplasm)
   Methanol [periplasm] <-> Methanol [cytosol]
   Genes: none (spontaneous)

58. Methanesulfonate transport via ABC system (periplasm)
   ATP [cytosol] + H2O [cytosol] + Methanesulfonate [periplasm] -> ADP [cytosol] + H+ [cytosol] + Methanesulfonate [cytosol] + Phosphate [cytosol]
   Genes: (WP_026890935.1 and WP_026892021.1 and WP_026892022.1) or (WP_026890935.1 and WP_026892022.1 and WP_051629634.1) or (WP_026890935.1 and WP_034598062.1 and WP_051629634.1)

59. Phosphatidate transport via ABC system (n-C12:0, periplasm)
   ATP [cytosol] + H2O [cytosol] + 1,2-didodecanoyl-sn-glycerol 3-phosphate [cytosol] -> ADP [cytosol] + H+ [cytosol] + Phosphate [cytosol] + 1,2-didodecanoyl-sn-glycerol 3-phosphate [periplasm]
   Genes: WP_026890317.1 or WP_026890724.1

60. Phosphatidate transport via ABC system (n-C14:0, periplasm)
   ATP [cytosol] + H2O [cytosol] + 1,2-ditetradecanoyl-sn-glycerol 3-phosphate [cytosol] -> ADP [cytosol] + H+ [cytosol] + Phosphate [cytosol] + 1,2-ditetradecanoyl-sn-glycerol 3-phosphate [periplasm]
   Genes: WP_026890317.1 or WP_026890724.1

61. Phosphatidate transport via ABC system (n-C14:1, periplasm)
   ATP [cytosol] + H2O [cytosol] + 1,2-ditetradec-7-enoyl-sn-glycerol 3-phosphate [cytosol] -> ADP [cytosol] + H+ [cytosol] + Phosphate [cytosol] + 1,2-ditetradec-7-enoyl-sn-glycerol 3-phosphate [periplasm]
   Genes: WP_026890317.1 or WP_026890724.1

62. Phosphatidate transport via ABC system (n-C16:0, periplasm)
   ATP [cytosol] + H2O [cytosol] + 1,2-dihexadecanoyl-sn-glycerol 3-phosphate [cytosol] -> ADP [cytosol] + H+ [cytosol] + Phosphate [cytosol] + 1,2-dihexadecanoyl-sn-glycerol 3-phosphate [periplasm]
   Genes: WP_026890317.1 or WP_026890724.1

63. Phosphatidate transport via ABC system (n-C16:1, periplasm)
   ATP [cytosol] + H2O [cytosol] + 1,2-dihexadec-9-enoyl-sn-glycerol 3-phosphate [cytosol] -> ADP [cytosol] + H+ [cytosol] + Phosphate [cytosol] + 1,2-dihexadec-9-enoyl-sn-glycerol 3-phosphate [periplasm]
   Genes: WP_026890317.1 or WP_026890724.1

64. Phosphatidate transport via ABC system (n-C18:0, periplasm)
   ATP [cytosol] + H2O [cytosol] + 1,2-dioctadecanoyl-sn-glycerol 3-phosphate [cytosol] -> ADP [cytosol] + H+ [cytosol] + Phosphate [cytosol] + 1,2-dioctadecanoyl-sn-glycerol 3-phosphate [periplasm]
   Genes: WP_026890317.1 or WP_026890724.1

65. Phosphatidate transport via ABC system (n-C18:1, periplasm)
   ATP [cytosol] + H2O [cytosol] + 1,2-dioctadec-11-enoyl-sn-glycerol 3-phosphate [cytosol] -> ADP [cytosol] + H+ [cytosol] + Phosphate [cytosol] + 1,2-dioctadec-11-enoyl-sn-glycerol 3-phosphate [periplasm]
   Genes: WP_026890317.1 or WP_026890724.1

66. Phosphatidylethanolamine transport via ABC system (n-C12:0, periplasm)
   ATP [cytosol] + H2O [cytosol] + Phosphatidylethanolamine (didodecanoyl, n-C12:0) [cytosol] -> ADP [cytosol] + H+ [cytosol] + Phosphate [cytosol] + Phosphatidylethanolamine (didodecanoyl, n-C12:0) [periplasm]
   Genes: WP_026890317.1 or WP_026890606.1 or WP_026890724.1

67. Phosphatidylethanolamine transport via ABC system (n-C14:0, periplasm)
   ATP [cytosol] + H2O [cytosol] + Phosphatidylethanolamine (ditetradecanoyl, n-C14:0) [cytosol] -> ADP [cytosol] + H+ [cytosol] + Phosphate [cytosol] + Phosphatidylethanolamine (ditetradecanoyl, n-C14:0) [periplasm]
   Genes: WP_026890317.1 or WP_026890724.1

68. Phosphatidylethanolamine transport via ABC system (n-C14:1, periplasm)
   ATP [cytosol] + H2O [cytosol] + Phosphatidylethanolamine (ditetradec-7-enoyl, n-C14:1) [cytosol] -> ADP [cytosol] + H+ [cytosol] + Phosphate [cytosol] + Phosphatidylethanolamine (ditetradec-7-enoyl, n-C14:1) [periplasm]
   Genes: WP_026890317.1 or WP_026890724.1

69. Phosphatidylethanolamine transport via ABC system (n-C16:0, periplasm)
   ATP [cytosol] + H2O [cytosol] + Phosphatidylethanolamine (dihexadecanoyl, n-C16:0) [cytosol] -> ADP [cytosol] + H+ [cytosol] + Phosphate [cytosol] + Phosphatidylethanolamine (dihexadecanoyl, n-C16:0) [periplasm]
   Genes: WP_026890317.1 or WP_026890606.1 or WP_026890724.1

70. Phosphatidylethanolamine transport via ABC system (n-C18:0, periplasm)
   ATP [cytosol] + H2O [cytosol] + Phosphatidylethanolamine (dioctadecanoyl, n-C18:0) [cytosol] -> ADP [cytosol] + H+ [cytosol] + Phosphate [cytosol] + Phosphatidylethanolamine (dioctadecanoyl, n-C18:0) [periplasm]
   Genes: WP_026890317.1 or WP_026890606.1 or WP_026890724.1

71. Phosphatidylethanolamine transport via ABC system (n-C18:1, periplasm)
   ATP [cytosol] + H2O [cytosol] + Phosphatidylethanolamine (dioctadec-11-enoyl, n-C18:1) [cytosol] -> ADP [cytosol] + H+ [cytosol] + Phosphate [cytosol] + Phosphatidylethanolamine (dioctadec-11-enoyl, n-C18:1) [periplasm]
   Genes: WP_026890317.1 or WP_026890606.1 or WP_026890724.1

72. Phosphatidylglycerol transport via ABC system (n-C12:0, periplasm)
   ATP [cytosol] + H2O [cytosol] + Phosphatidylglycerol (didodecanoyl, n-C12:0) [cytosol] -> ADP [cytosol] + H+ [cytosol] + Phosphate [cytosol] + Phosphatidylglycerol (didodecanoyl, n-C12:0) [periplasm]
   Genes: WP_026890317.1 or WP_026890724.1

73. Phosphatidylglycerol transport via ABC system (n-C14:0, periplasm)
   ATP [cytosol] + H2O [cytosol] + Phosphatidylglycerol (ditetradecanoyl, n-C14:0) [cytosol] -> ADP [cytosol] + H+ [cytosol] + Phosphate [cytosol] + Phosphatidylglycerol (ditetradecanoyl, n-C14:0) [periplasm]
   Genes: WP_026890317.1 or WP_026890724.1

74. Phosphatidylglycerol transport via ABC system (n-C16:0, periplasm)
   ATP [cytosol] + H2O [cytosol] + Phosphatidylglycerol (dihexadecanoyl, n-C16:0) [cytosol] -> ADP [cytosol] + H+ [cytosol] + Phosphate [cytosol] + Phosphatidylglycerol (dihexadecanoyl, n-C16:0) [periplasm]
   Genes: WP_026890317.1 or WP_026890724.1

75. Phosphatidylglycerol transport via ABC system (n-C16:1, periplasm)
   ATP [cytosol] + H2O [cytosol] + Phosphatidylglycerol (dihexadec-9-enoyl, n-C16:1) [cytosol] -> ADP [cytosol] + H+ [cytosol] + Phosphate [cytosol] + Phosphatidylglycerol (dihexadec-9-enoyl, n-C16:1) [periplasm]
   Genes: WP_026890317.1 or WP_026890724.1

76. Phosphatidylglycerol transport via ABC system (n-C18:0, periplasm)
   ATP [cytosol] + H2O [cytosol] + Phosphatidylglycerol (dioctadecanoyl, n-C18:0) [cytosol] -> ADP [cytosol] + H+ [cytosol] + Phosphate [cytosol] + Phosphatidylglycerol (dioctadecanoyl, n-C18:0) [periplasm]
   Genes: WP_026890317.1 or WP_026890724.1

77. Phosphatidylglycerol transport via ABC system (n-C18:1, periplasm)
   ATP [cytosol] + H2O [cytosol] + Phosphatidylglycerol (dioctadec-11-enoyl, n-C18:1) [cytosol] -> ADP [cytosol] + H+ [cytosol] + Phosphate [cytosol] + Phosphatidylglycerol (dioctadec-11-enoyl, n-C18:1) [periplasm]
   Genes: WP_026890317.1 or WP_026890724.1

78. Phosphatidylglycerophosphate transport via ABC system (n-C12:0, periplasm)
   ATP [cytosol] + H2O [cytosol] + Phosphatidylglycerophosphate (didodecanoyl, n-C12:0) [cytosol] -> ADP [cytosol] + H+ [cytosol] + Phosphate [cytosol] + Phosphatidylglycerophosphate (didodecanoyl, n-C12:0) [periplasm]
   Genes: WP_026890317.1 or WP_026890606.1 or WP_026890724.1

79. Phosphatidylglycerophosphate transport via ABC system (n-C14:0, periplasm)
   ATP [cytosol] + H2O [cytosol] + Phosphatidylglycerophosphate (ditetradecanoyl, n-C14:0) [cytosol] -> ADP [cytosol] + H+ [cytosol] + Phosphate [cytosol] + Phosphatidylglycerophosphate (ditetradecanoyl, n-C14:0) [periplasm]
   Genes: WP_026890317.1 or WP_026890724.1

80. Phosphatidylglycerophosphate transport via ABC system (n-C16:0, periplasm)
   ATP [cytosol] + H2O [cytosol] + Phosphatidylglycerophosphate (dihexadecanoyl, n-C16:0) [cytosol] -> ADP [cytosol] + H+ [cytosol] + Phosphate [cytosol] + Phosphatidylglycerophosphate (dihexadecanoyl, n-C16:0) [periplasm]
   Genes: WP_026890317.1 or WP_026890606.1 or WP_026890724.1

81. Phosphatidylglycerophosphate transport via ABC system (n-C16:1, periplasm)
   ATP [cytosol] + H2O [cytosol] + Phosphatidylglycerophosphate (dihexadec-9-enoyl, n-C16:1) [cytosol] -> ADP [cytosol] + H+ [cytosol] + Phosphate [cytosol] + Phosphatidylglycerophosphate (dihexadec-9-enoyl, n-C16:1) [periplasm]
   Genes: WP_026890317.1 or WP_026890606.1 or WP_026890724.1

82. Phosphatidylglycerophosphate transport via ABC system (n-C18:0, periplasm)
   ATP [cytosol] + H2O [cytosol] + Phosphatidylglycerophosphate (dioctadecanoyl, n-C18:0) [cytosol] -> ADP [cytosol] + H+ [cytosol] + Phosphate [cytosol] + Phosphatidylglycerophosphate (dioctadecanoyl, n-C18:0) [periplasm]
   Genes: WP_026890317.1 or WP_026890606.1 or WP_026890724.1

83. Phosphatidylglycerophosphate transport via ABC system (n-C18:1, periplasm)
   ATP [cytosol] + H2O [cytosol] + Phosphatidylglycerophosphate (dioctadec-11-enoyl, n-C18:1) [cytosol] -> ADP [cytosol] + H+ [cytosol] + Phosphate [cytosol] + Phosphatidylglycerophosphate (dioctadec-11-enoyl, n-C18:1) [periplasm]
   Genes: WP_026890317.1 or WP_026890606.1 or WP_026890724.1

84. Inorganic diphosphatase (one proton translocation) (periplasm), EC 3.6.1.1
   H2O [cytosol] + Diphosphate [cytosol] -> 2 Phosphate [cytosol] + H+ [periplasm]
   Genes: WP_026890509.1

85. H+/Propionate symporter (periplasm)
   H+ [periplasm] + Propionate (n-C3:0) [periplasm] -> H+ [cytosol] + Propionate (n-C3:0) [cytosol]

86. L-proline reversible transport via proton symport (periplasm)
   H+ [periplasm] + L-Proline [periplasm] <-> H+ [cytosol] + L-Proline [cytosol]
   Genes: WP_026890052.1

87. Putrescine transport via ABC system (periplasm), EC 3.6.3.31
   ATP [cytosol] + H2O [cytosol] + Putrescine [periplasm] -> ADP [cytosol] + H+ [cytosol] + Phosphate [cytosol] + Putrescine [cytosol]
   Genes: WP_026892919.1 or (WP_026890245.1 and WP_026892782.1 and WP_026892918.1 and WP_026892921.1)

88. Putrescine transport in via proton symport
   H+ [periplasm] + Putrescine [periplasm] -> H+ [cytosol] + Putrescine [cytosol]
   Genes: WP_026892289.1

89. D-ribose transport via ABC system (periplasm), EC 3.6.3.17
   ATP [cytosol] + H2O [cytosol] + D-Ribose [periplasm] -> ADP [cytosol] + H+ [cytosol] + Phosphate [cytosol] + D-Ribose [cytosol]
   Genes: WP_026892083.1 or (WP_026890537.1 and WP_026893109.1 and WP_026893110.1) or (WP_026893109.1 and WP_026893110.1 and WP_034600070.1) or (WP_026893107.1 and WP_026893109.1 and WP_026893110.1 and WP_034600070.1)

90. Salicin transport via PEPPyr  periplasm
   Phosphoenolpyruvate [cytosol] + Salicin [periplasm] -> Pyruvate [cytosol] + Salicin 6-phosphate [cytosol]
   Genes: WP_026890104.1 and WP_026892259.1 and WP_026892262.1

91. Sulfite transport via ABC system (periplasm)
   ATP [cytosol] + H2O [cytosol] + Sulfite [periplasm] -> ADP [cytosol] + H+ [cytosol] + Phosphate [cytosol] + Sulfite [cytosol]
   Genes: WP_026891759.1 and WP_026891760.1 and WP_026891761.1 and WP_026891762.1

92. Spermidine transport out via proton antiport (periplasm)
   Spermidine [cytosol] + H+ [periplasm] -> H+ [cytosol] + Spermidine [periplasm]
   Genes: WP_026890780.1

93. Taurine transport via ABC system (periplasm), EC 3.6.3.36
   ATP [cytosol] + H2O [cytosol] + Taurine [periplasm] -> ADP [cytosol] + H+ [cytosol] + Phosphate [cytosol] + Taurine [cytosol]
   Genes: (WP_026889972.1 and WP_026889973.1 and WP_051629493.1) or (WP_026890935.1 and WP_026892022.1 and WP_051629634.1)

94. D-xylose transport via ABC system (periplasm)
   ATP [cytosol] + H2O [cytosol] + D-Xylose [periplasm] -> ADP [cytosol] + H+ [cytosol] + Phosphate [cytosol] + D-Xylose [cytosol]
   Genes: (WP_026892735.1 and WP_026892736.1 and WP_034599809.1) or (WP_026892735.1 and WP_026893211.1 and WP_034599809.1)

95. D-xylose transport in via proton symport (periplasm)
   H+ [periplasm] + D-Xylose [periplasm] -> H+ [cytosol] + D-Xylose [cytosol]
   Genes: WP_026890234.1

96. Citrate transport out via proton antiport (periplasm)
   Citrate [cytosol] + H+ [periplasm] -> H+ [cytosol] + Citrate [periplasm]

97. Citrate transport via succinate antiport (periplasm)
   Succinate [cytosol] + Citrate [periplasm] -> Citrate [cytosol] + Succinate [periplasm]
   Genes: WP_026891361.1

98. Succinate transport via proton symport (2 H) (periplasm)
   2 H+ [periplasm] + Succinate [periplasm] -> 2 H+ [cytosol] + Succinate [cytosol]

99. CITt kt
   Citrate [periplasm] + H+ [periplasm] -> Citrate [cytosol] + H+ [cytosol]
   Genes: WP_026893330.1

100. L-cysteine uptake via ABC system (periplasm), EC 3.6.3.21
   ATP [cytosol] + H2O [cytosol] + L-Cysteine [periplasm] -> ADP [cytosol] + L-Cysteine [cytosol] + H+ [cytosol] + Phosphate [cytosol]
   Genes: WP_026890034.1 and WP_026890938.1 and WP_026890999.1

101. L-cysteine export via facilitated transport
   L-Cysteine [cytosol] -> L-Cysteine [periplasm]
   Genes: WP_026890239.1 or WP_026891511.1

102. Formate transport via proton symport (uptake only, periplasm)
   Formate [periplasm] + H+ [periplasm] -> Formate [cytosol] + H+ [cytosol]
   Genes: WP_084326186.1

103. Formate transport via diffusion (cytoplasm to periplasm)
   Formate [cytosol] -> Formate [periplasm]
   Genes: WP_084326186.1

104. Oxalate:Formate antiporter (periplasm)
   Formate [cytosol] + Oxalate [periplasm] <-> Oxalate [cytosol] + Formate [periplasm]
   Genes: WP_026890080.1

105. Glutathione export via ABC system (cytoplasm to periplasm)
   ATP [cytosol] + Reduced glutathione [cytosol] + H2O [cytosol] -> ADP [cytosol] + H+ [cytosol] + Phosphate [cytosol] + Reduced glutathione [periplasm]
   Genes: WP_051629696.1

106. Reduced glutathione via ABC system (periplasm)
   ATP [cytosol] + H2O [cytosol] + Reduced glutathione [periplasm] -> ADP [cytosol] + Reduced glutathione [cytosol] + H+ [cytosol] + Phosphate [cytosol]
   Genes: (WP_026891182.1 and WP_026892105.1 and WP_026892594.1 and WP_034598348.1) or (WP_026891182.1 and WP_026892105.1 and WP_034598348.1 and WP_034599876.1) or (WP_026891182.1 and WP_026892105.1 and WP_034598348.1 and WP_051629840.1) or (WP_026892104.1 and WP_026892105.1 and WP_026892594.1 and WP_034598348.1) or (WP_026892104.1 and WP_026892105.1 and WP_034598348.1 and WP_034599876.1) or (WP_026892104.1 and WP_026892105.1 and WP_034598348.1 and WP_051629840.1)

Subsystem: Transport, Inner Membrane